One subsystem of P3_G12 (Mvgnu/glyclact), a genome-scale metabolic model of an organism or community that the file does not name: 29 reactions and 8 genes.
The model file names no subsystems; reactions are grouped by the subsystem or pathway that their identifiers have in BiGG, VMH, KEGG or MetaCyc, so a group may be only a fragment of its pathway.

1. Adenylate kinase (Inorganic triphosphate), EC 2.7.4.3
   AMP + Inorganic triphosphate <=> ADP + Diphosphate  (cytosol)
   Genes: LHLLFIHP_01850
   MetaNetX MNXR95451

2. Adenylate kinase (Inorganic triphosphate)
   AMP + Inorganic triphosphate <=> ADP + Diphosphate  (cytosol)
   Genes: LHLLFIHP_01850

3. ADPribose diphosphatase
   ADPribose + H2O => AMP + Alpha-D-Ribose 5-phosphate + 2 H+  (cytosol)
   Genes: LHLLFIHP_01807

4. DTTP cytidine 5'-phosphotransferase
   Cytidine + DTTP <=> CMP + DTDP + H+  (cytosol)
   Genes: LHLLFIHP_02209

5. CTP synthase  NH3, EC 6.3.4.2
   ATP + Ammonium + UTP => ADP + CTP + 2 H+ + Phosphate  (cytosol)
   Genes: LHLLFIHP_01808
   Rhea 16597, 16598; KEGG R00571; MetaNetX MNXR96944

6. Cytidine kinase (ATP)
   ATP + Cytidine => ADP + CMP + H+  (cytosol)
   Genes: LHLLFIHP_02209

7. Cytidine kinase (GTP)
   Cytidine + GTP => CMP + GDP + H+  (cytosol)
   Genes: LHLLFIHP_02209

8. Cytidylate kinase (dCMP,dGTP)
   Cytidine + DGTP <=> CMP + DGDP + H+  (cytosol)
   Genes: LHLLFIHP_02209

9. DATP cytidine 5'-phosphotransferase
   Cytidine + DATP => CMP + DADP + H+  (cytosol)
   Genes: LHLLFIHP_02209

10. DATP uridine 5'-phosphotransferase
   DATP + Uridine => DADP + UMP + H+  (cytosol)
   Genes: LHLLFIHP_02209

11. DCTP cytidine 5'-phosphotransferase
   Cytidine + DCTP => CMP + DCDP + H+  (cytosol)
   Genes: LHLLFIHP_02209

12. DGTP uridine 5'-phosphotransferase
   DGTP + Uridine => DGDP + UMP + H+  (cytosol)
   Genes: LHLLFIHP_02209

13. Deoxyribokinase
   ATP + Deoxyribose => 2-Deoxy-D-ribose 5-phosphate + ADP + H+  (cytosol)

14. DTTP uridine 5'-phosphotransferase
   DTTP + Uridine => DTDP + UMP + H+  (cytosol)
   Genes: LHLLFIHP_02209

15. DUTP cytidine 5'-phosphotransferase
   Cytidine + DUTP => CMP + DUDP + H+  (cytosol)
   Genes: LHLLFIHP_02209

16. DUTP uridine 5'-phosphotransferase
   DUTP + Uridine => DUDP + UMP + H+  (cytosol)
   Genes: LHLLFIHP_02209

17. Glutamyl-tRNA synthetase
   ATP + L-Glutamate + TRNA (Glu) => AMP + L-Glutamyl-tRNA(Glu) + Diphosphate  (cytosol)
   Genes: LHLLFIHP_01021

18. 5-Methylcytosine aminohydrolase, EC 3.5.4.1
   5-Methylcytosine + H2O + H+ => Ammonium + Thymine  (cytosol)
   Genes: LHLLFIHP_02022 or LHLLFIHP_02189
   Rhea 30759, 30760; KEGG R01411; MetaNetX MNXR101425

19. Purine-nucleoside phosphorylase (Deoxyinosine)
   Deoxyinosine + Phosphate <=> 2-Deoxy-D-ribose 1-phosphate + Hypoxanthine  (cytosol)

20. Purine-nucleoside phosphorylase (Xanthosine)
   Phosphate + Xanthosine <=> Alpha-D-Ribose 1-phosphate + Xanthine  (cytosol)

21. Thymidine kinase (ATP:thymidine)
   ATP + Thymidine => ADP + DTMP + H+  (cytosol)
   Genes: LHLLFIHP_02683

22. UTP cytidine 5'-phosphotransferase
   Cytidine + UTP => CMP + UDP + H+  (cytosol)
   Genes: LHLLFIHP_02209

23. DCTP uridine 5'-phosphotransferase
   DCTP + Uridine => DCDP + UMP + H+  (cytosol)
   Genes: LHLLFIHP_02209

24. UTP uridine 5'-phosphotransferase
   Uridine + UTP => UDP + UMP + H+  (cytosol)
   Genes: LHLLFIHP_02209

25. Uridine kinase (ATP:Uridine)
   ATP + Uridine => ADP + UMP + H+  (cytosol)
   Genes: LHLLFIHP_02209

26. Uridine kinase (GTP:Uridine)
   GTP + Uridine => GDP + UMP + H+  (cytosol)
   Genes: LHLLFIHP_02209

27. Uridine kinase (ITP:Uridine)
   ITP + Uridine => IDP + UMP + H+  (cytosol)
   Genes: LHLLFIHP_02209

28. Deoxyuridine kinase (ATP:Deoxyuridine)
   ATP + Deoxyuridine => ADP + DUMP + H+  (cytosol)
   Genes: LHLLFIHP_02683

29. 5'-nucleotidase (dUMP)
   DUMP + H2O => Deoxyuridine + Phosphate  (cytosol)
   Genes: LHLLFIHP_02683

Genes: LHLLFIHP_01850, LHLLFIHP_01807, LHLLFIHP_02209, LHLLFIHP_01808, LHLLFIHP_02683, LHLLFIHP_01021, LHLLFIHP_02022, LHLLFIHP_02189

Subsystem: Nucleotide Metabolism